1D-myo-inositol hexakisphosphate biosynthesis IV (Dictyostelium) in Thalassiosira pseudonana
Subsystem of phaeogem Thalassiosira pseudonana, a genome-scale metabolic model of Thalassiosira pseudonana. It holds 4 reactions and 8 genes.

1. myo-inositol-1-phosphate synthase-like protein (MYO-INOSITOL-1-PHOSPHATE-SYNTHASE-RXN)
   D-glucopyranose 6-phosphate => 1D-myo-inositol 3-monophosphate  (cytosol)
   Genes: (THAPSDRAFT_36788) or (THAPSDRAFT_5605) or (THAPSDRAFT_30924 and THAPSDRAFT_5605)

2. RXN-10984
   D-myo-inositol (3,4,6)-trisphosphate + ATP => D-myo-inositol (1,3,4,6)-tetrakisphosphate + ADP + H+  (cytosol)
   Genes: (THAPSDRAFT_261937) or (THAPSDRAFT_264885) or (THAPSDRAFT_8726)

3. ATP:1D-myo-inositol-1,3,4,6-tetrakisphosphate 5-phosphotransferase (2.7.1.140-RXN)
   D-myo-inositol (1,3,4,6)-tetrakisphosphate + ATP => H+ + D-myo-inositol 1,3,4,5,6-pentakisphosphate + ADP  (cytosol)
   Genes: THAPSDRAFT_8726

4. ATP:1D-myo-inositol 1,3,4,5,6-pentakisphosphate 2-phosphotransferase (RXN-7163)
   ATP + D-myo-inositol 1,3,4,5,6-pentakisphosphate => ADP + phytate + H+  (cytosol)
   Genes: (THAPSDRAFT_21706) or (THAPSDRAFT_21532)